Organism: Homo sapiens
Category: Metabolic

## Summary
A triglyceride (TG, triacylglycerol, TAG, or triacylglyceride) is an ester derived from glycerol and three fatty acids. Triglycerides are the main constituents of body fat in humans and other animals, as well as vegetable fat. They are also present in the blood to enable the bidirectional transference of adipose fat and blood glucose from the liver, and are a major component of human skin oils. (Wikipedia) De novo biosynthesis of triglycerides is also known as the phosphatidic acid pathway, and it is mainly associated with the liver and adipose tissue. All membrane-localized enzymes are coloured dark green in the image. First, dihydroxyacetone phosphate (or glycerone phosphate) from glycolysis is used by the cytosolic enzyme glycerol-3-phosphate dehydrogenase [NAD(+)] to synthesize sn-glycerol 3-phosphate. Second, the mitochondrial outer membrane enzyme glycerol-3-phosphate acyltransferase esterifies an acyl-group to the sn-1 position of sn-glycerol 3-phosphate to form 1-acyl-sn-glycerol 3-phosphate (lysophosphatidic acid or LPA). The next three steps are localized to the endoplasmic reticulum membrane. The enzyme 1-acyl-sn-glycerol-3-phosphate acyltransferase converts LPA into phosphatidic acid (1,2-diacyl-sn-glycerol 3-phosphate) by esterifying an acyl-group to the sn-2 position of the glycerol backbone. Next, magnesium-dependent phosphatidate phosphatase catalyzes the conversion of phosphatidic acid into diacylglycerol. Last, the enzyme diacylglycerol O-acyltransferase synthesizes triacylglycerol from diacylglycerol and a fatty acyl-CoA.

## Reactions
1. NADH + Dihydroxyacetone phosphate + Hydrogen Ion => NAD + Glycerol 3-phosphate; catalyst: Glycerol-3-phosphate dehydrogenase [NAD(+)], cytoplasmic (GPD1)
2. Palmityl-CoA + Glycerol 3-phosphate => Coenzyme A + LPA(16:0/0:0); catalyst: Glycerol-3-phosphate acyltransferase 1, mitochondrial (GPAM)
3. LPA(16:0/0:0) + Stearidonoyl-CoA => Coenzyme A + PA(16:0/18:4(6Z,9Z,12Z,15Z)); catalyst: 1-acyl-sn-glycerol-3-phosphate acyltransferase alpha (AGPAT1)
4. PA(16:0/18:4(6Z,9Z,12Z,15Z)) + Water => DG(16:0/18:4(6Z,9Z,12Z,15Z)/0:0) + Phosphate; catalyst: Phosphatidate phosphatase LPIN1 (LPIN1)
5. DG(16:0/18:4(6Z,9Z,12Z,15Z)/0:0) + Eicosapentaenoyl-CoA => Coenzyme A + TG(16:0/18:4(6Z,9Z,12Z,15Z)/20:5(5Z,8Z,11Z,14Z,17Z)); catalyst: Diacylglycerol O-acyltransferase 1 (DGAT1)

## Linked pathways
Glycolysis via Dihydroxyacetone phosphate

## Proteins
Glycerol-3-phosphate acyltransferase 1, mitochondrial (GPAM, Q9HCL2); Glycerol-3-phosphate dehydrogenase [NAD(+)], cytoplasmic (GPD1, P21695); 1-acyl-sn-glycerol-3-phosphate acyltransferase alpha (AGPAT1, Q99943); Diacylglycerol O-acyltransferase 1 (DGAT1, O75907); Phosphatidate phosphatase LPIN1 (LPIN1, Q14693)

## Metabolites
Coenzyme A; DG(16:0/18:4(6Z,9Z,12Z,15Z)/0:0); Dihydroxyacetone phosphate; Eicosapentaenoyl-CoA; Glycerol 3-phosphate; Hydrogen Ion; LPA(16:0/0:0); NAD; NADH; PA(16:0/18:4(6Z,9Z,12Z,15Z)); Palmityl-CoA; Phosphate; Stearidonoyl-CoA; TG(16:0/18:4(6Z,9Z,12Z,15Z)/20:5(5Z,8Z,11Z,14Z,17Z)); Water

## References
PMID 18238778, PMID 21873652, PMID 16214399, PMID 8944226, PMID 24549054, PMID 7772607, PMID 14702039, PMID 17974005

Pathway: De Novo Triacylglycerol Biosynthesis TG(16:0/18:4(6Z,9Z,12Z,15Z)/20:5(5Z,8Z,11Z,14Z,17Z)) (SMP0018142, PW019017)